Nitrogen metabolism in Anaplasma marginale (strain St. Maries)
Subsystem of Path2Models BMID000000141665, a genome-scale metabolic model of Anaplasma marginale (strain St. Maries). It holds 5 reactions and 5 genes.
The model assigns no subsystems; reactions are grouped by the KEGG pathway of their KEGG reaction, so a group may be only a fragment of its pathway. Arrows are two-way because the pipeline did not curate directions.

- H(+) + L-glutamine zwitterion + ADP + phosphate ⇌ NH4(+) + ATP + L-glutamate in the intracellular. L-Glutamate:ammonia ligase (ADP-forming) (EC 6.3.1.2), encoded by AM1206 or AM222. KEGG R00253.
- H2O + NAD(+) + L-glutamate ⇌ H(+) + NADH(2-) + NH4(+) + 2-oxoglutarate in the intracellular. L-glutamate:NAD+ oxidoreductase (deaminating) (EC 1.4.1.2, 1.4.1.3, 1.4.1.4), encoded by AM477 or AM514 or AM515. KEGG R00243.
- H(+) + NADH(2-) + 2-oxoglutarate + L-glutamine zwitterion ⇌ NAD(+) + 2 L-glutamate in the intracellular. L-glutamate:NAD+ oxidoreductase (transaminating) (EC 1.4.1.14), encoded by AM477 or AM514 or AM515. KEGG R00093.
- H(+) + 2-oxoglutarate + L-glutamine zwitterion + NADPH ⇌ NADP(+) + 2 L-glutamate in the intracellular. L-Glutamate:NADP+ oxidoreductase (transaminating) (EC 1.4.1.13), encoded by AM477 or AM514 or AM515. KEGG R00114.
- H2O + NADP(+) + L-glutamate ⇌ H(+) + NH4(+) + 2-oxoglutarate + NADPH in the intracellular. L-Glutamate:NADP+ oxidoreductase (deaminating) (EC 1.4.1.13, 1.4.1.2, 1.4.1.3, 1.4.1.4), encoded by AM477 or AM514 or AM515. KEGG R00248.

Genes: AM477, AM514, AM515, AM1206, AM222